ecModel_batch_improved (Yeast-Species-GEMs, ec_yHMPu5000034710_Kluyveromyces_dobzhanskii_GEM): Phagosome
Organism: an organism that the file does not name
10 reactions and 15 genes.

- ATP + 1-phosphatidyl-1D-myo-inositol 3-phosphate (1-16:0, 2-16:1) → H+ + ADP + 1-phosphatidyl-1D-myo-inositol 3,5-bisphosphate (1-16:0, 2-16:1) in the vacuolar membrane. PI 3-P 5-kinase (1-16:0, 2-16:1), vacuolar membrane (EC 2.7.1.150), encoded by A0A0A8L422_9SACH.
- ATP + 1-phosphatidyl-1D-myo-inositol 3-phosphate (1-16:1, 2-16:1) → H+ + ADP + 1-phosphatidyl-1D-myo-inositol 3,5-bisphosphate (1-16:1, 2-16:1) in the vacuolar membrane. PI 3-P 5-kinase (1-16:1, 2-16:1), vacuolar membrane (EC 2.7.1.150), encoded by A0A0A8L422_9SACH.
- ATP + 1-phosphatidyl-1D-myo-inositol 3-phosphate (1-18:0, 2-16:1) → H+ + ADP + 1-phosphatidyl-1D-myo-inositol 3,5-bisphosphate (1-18:0, 2-16:1) in the vacuolar membrane. PI 3-P 5-kinase (1-18:0, 2-16:1), vacuolar membrane (EC 2.7.1.150), encoded by A0A0A8L422_9SACH.
- ATP + 1-phosphatidyl-1D-myo-inositol 3-phosphate (1-18:1, 2-16:1) → H+ + ADP + 1-phosphatidyl-1D-myo-inositol 3,5-bisphosphate (1-18:1, 2-16:1) in the vacuolar membrane. PI 3-P 5-kinase (1-18:1, 2-16:1), vacuolar membrane (EC 2.7.1.150), encoded by A0A0A8L422_9SACH.
- ATP + 1-phosphatidyl-1D-myo-inositol 3-phosphate (1-16:0, 2-18:1) → H+ + ADP + 1-phosphatidyl-1D-myo-inositol 3,5-bisphosphate (1-16:0, 2-18:1) in the vacuolar membrane. PI 3-P 5-kinase (1-16:0, 2-18:1), vacuolar membrane (EC 2.7.1.150), encoded by A0A0A8L422_9SACH.
- ATP + 1-phosphatidyl-1D-myo-inositol 3-phosphate (1-16:1, 2-18:1) → H+ + ADP + 1-phosphatidyl-1D-myo-inositol 3,5-bisphosphate (1-16:1, 2-18:1) in the vacuolar membrane. PI 3-P 5-kinase (1-16:1, 2-18:1), vacuolar membrane (EC 2.7.1.150), encoded by A0A0A8L422_9SACH.
- ATP + 1-phosphatidyl-1D-myo-inositol 3-phosphate (1-18:0, 2-18:1) → H+ + ADP + 1-phosphatidyl-1D-myo-inositol 3,5-bisphosphate (1-18:0, 2-18:1) in the vacuolar membrane. PI 3-P 5-kinase (1-18:0, 2-18:1), vacuolar membrane (EC 2.7.1.150), encoded by A0A0A8L422_9SACH.
- ATP + 1-phosphatidyl-1D-myo-inositol 3-phosphate (1-18:1, 2-18:1) → H+ + ADP + 1-phosphatidyl-1D-myo-inositol 3,5-bisphosphate (1-18:1, 2-18:1) in the vacuolar membrane. PI 3-P 5-kinase (1-18:1, 2-18:1), vacuolar membrane (EC 2.7.1.150), encoded by A0A0A8L422_9SACH.
- ATP [cytoplasm] + H+ [cytoplasm] + H2O [cytoplasm] → ADP [cytoplasm] + 2 H+ [Golgi] + phosphate [cytoplasm]. V-ATPase, Golgi (EC 3.1.-.-, 3.6.3.14), encoded by (A0A0A8L670_9SACH and A0A0A8LBT6_9SACH and A0A0A8LA97_9SACH and A0A0A8L8F3_9SACH and A0A0A8L233_9SACH and A0A0A8L958_9SACH and A0A0A8L2D4_9SACH and A0A0A8LDM9_9SACH and A0A0A8KZT5_9SACH and A0A0A8L2D7_9SACH and A0A0A8LAX2_9SACH and A0A0A8L509_9SACH and A0A0A8L7Z3_9SACH) or (A0A0A8L670_9SACH and A0A0A8LBT6_9SACH and A0A0A8LA97_9SACH and A0A0A8L8F3_9SACH and A0A0A8L233_9SACH and A0A0A8L958_9SACH and A0A0A8L2D4_9SACH and A0A0A8LDM9_9SACH and A0A0A8KZT5_9SACH and A0A0A8LDW6_9SACH and A0A0A8LAX2_9SACH and A0A0A8L509_9SACH and A0A0A8L7Z3_9SACH).
- ATP [cytoplasm] + H+ [cytoplasm] + H2O [cytoplasm] → ADP [cytoplasm] + 2 H+ [vacuole] + phosphate [cytoplasm]. V-ATPase, vacuole (EC 3.1.-.-, 3.6.3.14), encoded by (A0A0A8L670_9SACH and A0A0A8LBT6_9SACH and A0A0A8LA97_9SACH and A0A0A8L8F3_9SACH and A0A0A8L233_9SACH and A0A0A8L958_9SACH and A0A0A8L2D4_9SACH and A0A0A8LDM9_9SACH and A0A0A8KZT5_9SACH and A0A0A8L2D7_9SACH and A0A0A8LAX2_9SACH and A0A0A8L509_9SACH and A0A0A8L7Z3_9SACH) or (A0A0A8L670_9SACH and A0A0A8LBT6_9SACH and A0A0A8LA97_9SACH and A0A0A8L8F3_9SACH and A0A0A8L233_9SACH and A0A0A8L958_9SACH and A0A0A8L2D4_9SACH and A0A0A8LDM9_9SACH and A0A0A8KZT5_9SACH and A0A0A8LDW6_9SACH and A0A0A8LAX2_9SACH and A0A0A8L509_9SACH and A0A0A8L7Z3_9SACH).